2-methyl-branched fatty acid beta-oxidation in an organism or community that the file does not name
Subsystem of Fischerella-sp-NIES-3754 (paromita98/RECONSTRUCTION-OF-GENOME-SCALE-METABOLIC-MODEL), a genome-scale metabolic model of an organism or community that the file does not name. It holds 70 reactions and 1 gene.

1. Succinyl-CoA:acetyl-CoA C-acyltransferase (rxn00598_c0), EC 2.3.1.9, 2.3.1.16
   CoA + 3-Oxoadipyl-CoA -> Acetyl-CoA + Succinyl-CoA  (cytosol)

2. acetyl-CoA:propanoyl-CoA 2-C-acetyltransferase (rxn00676_c0), EC 2.3.1.9, 2.3.1.16
   Acetyl-CoA + Propionyl-CoA <-> CoA + 2-Methylacetoacetyl-CoA  (cytosol)

3. (2S,3S)-3-hydroxy-2-methylbutanoyl-CoA:NAD+ oxidoreductase (rxn02933_c0), EC 1.1.1.178
   NAD + 2-methyl-3-hydroxy-butyryl-CoA <-> H+ + NADH + 2-Methylacetoacetyl-CoA  (cytosol)

4. 3-hydroxy-2-methylbutyryl-CoA-dehydrogenase (rxn13419_c0), EC 1.1.1.178
   NAD + 3-Hydroxy-2-methyl-butyryl-CoA <-> 2 H+ + NADH + 2-Methylacetoacetyl-CoA  (cytosol)

5. butanoyl-CoA:acetyl-CoA C-butanoyltransferase (rxn00874_c0), EC 2.3.1.9, 2.3.1.16
   Acetyl-CoA + Butyryl-CoA <-> CoA + 3-Oxohexanoyl-CoA  (cytosol)

6. (S)-Hydroxyhexanoyl-CoA:NAD+ oxidoreductase (rxn03249_c0), EC 1.1.1.35
   NAD + (S)-Hydroxyhexanoyl-CoA <-> H+ + NADH + 3-Oxohexanoyl-CoA  (cytosol)

7. Octanoyl-CoA:acetyl-CoA C-acyltransferase (rxn02680_c0), EC 2.3.1.9, 2.3.1.16
   Acetyl-CoA + Octanoyl-CoA <-> CoA + 3-Oxodecanoyl-CoA  (cytosol)

8. (S)-Hydroxydecanoyl-CoA:NAD+ oxidoreductase (rxn03244_c0), EC 1.1.1.35
   NAD + (S)-Hydroxydecanoyl-CoA <-> H+ + NADH + 3-Oxodecanoyl-CoA  (cytosol)

9. myristoyl-CoA:acetylCoA C-myristoyltransferase (rxn02804_c0), EC 2.3.1.9, 2.3.1.16
   Acetyl-CoA + Myristoyl-CoA <-> CoA + 3-Oxopalmitoyl-CoA  (cytosol)

10. (S)-3-Hydroxyhexadecanoyl-CoA:NAD+ oxidoreductase (rxn03239_c0), EC 1.1.1.35
   NAD + (S)-3-Hydroxyhexadecanoyl-CoA <-> H+ + NADH + 3-Oxopalmitoyl-CoA  (cytosol)

11. Decanoyl-CoA:acetyl-CoA C-acyltransferase (rxn03243_c0), EC 2.3.1.9, 2.3.1.16
   Acetyl-CoA + Decanoyl-CoA <-> CoA + 3-Oxododecanoyl-CoA  (cytosol)

12. (S)-3-Hydroxydodecanoyl-CoA:NAD+ oxidoreductase (rxn03242_c0), EC 1.1.1.35
   NAD + (S)-3-Hydroxydodecanoyl-CoA <-> H+ + NADH + 3-Oxododecanoyl-CoA  (cytosol)

13. Hexanoyl-CoA:acetyl-CoA C-acyltransferase (rxn03248_c0), EC 2.3.1.9, 2.3.1.16
   Acetyl-CoA + Hexanoyl-CoA <-> CoA + 3-Oxooctanoyl-CoA  (cytosol)

14. (S)-Hydroxyoctanoyl-CoA:NAD+ oxidoreductase (rxn03246_c0), EC 1.1.1.35
   NAD + (S)-Hydroxyoctanoyl-CoA <-> H+ + NADH + 3-Oxooctanoyl-CoA  (cytosol)

15. rxn03796 (rxn03796_c0), EC 2.3.1.9, 2.3.1.16
   CoA + Benzoyl acetyl-CoA <-> H+ + Acetyl-CoA + Benzoyl-CoA  (cytosol)

16. Acyl-CoA:acetyl-CoA C-acyltransferase (rxn05831_c0), EC 2.3.1.9, 2.3.1.16
   Acetyl-CoA + Acyl-CoA <-> CoA + 3-Oxoacyl-CoA  (cytosol)

17. (3S)-3-Hydroxyacyl-CoA:NAD+ oxidoreductase (rxn06037_c0), EC 1.1.1.35
   NAD + (S)-3-Hydroxyacyl-CoA <-> H+ + NADH + 3-Oxoacyl-CoA  (cytosol)

18. Lauroyl-CoA:acetyl-CoA C-acyltransferase (rxn06510_c0), EC 2.3.1.9, 2.3.1.16
   Acetyl-CoA + Lauroyl-CoA <-> CoA + 3-Oxotetradecanoyl-CoA  (cytosol)

19. (S)-3-Hydroxytetradecanoyl-CoA:NAD+ oxidoreductase (rxn06777_c0), EC 1.1.1.35
   H+ + NADH + 3-Oxotetradecanoyl-CoA -> NAD + (S)-3-Hydroxytetradecanoyl-CoA  (cytosol)

20. (S)-3-Hydroxytetradecanoyl-CoA hydro-lyase (rxn03241_c0), EC 4.2.1.74
   (S)-3-Hydroxytetradecanoyl-CoA <-> H2O + (2E)-Tetradecenoyl-CoA  (cytosol)

21. Tetradecanoyl-CoA:(acceptor) 2,3-oxidoreductase (rxn02803_c0), EC 1.3.8.8
   H+ + FAD + Myristoyl-CoA <-> FADH2 + (2E)-Tetradecenoyl-CoA  (cytosol)
   Genes: NZ_AP017305_1_1966615_1964231

22. rxn07681 (rxn07681_c0), EC 2.3.1.9, 2.3.1.16
   Acetyl-CoA + OPC6-CoA <-> CoA + 3-Oxo-OPC8-CoA  (cytosol)

23. rxn07680 (rxn07680_c0), EC 1.1.1.35
   NAD + 3-Hydroxy-OPC8-CoA <-> H+ + NADH + 3-Oxo-OPC8-CoA  (cytosol)

24. rxn07685 (rxn07685_c0), EC 2.3.1.9, 2.3.1.16
   Acetyl-CoA + OPC4-CoA <-> CoA + 3-Oxo-OPC6-CoA  (cytosol)

25. rxn07684 (rxn07684_c0), EC 1.1.1.35
   NAD + 3-Hydroxy-OPC6-CoA <-> H+ + NADH + 3-Oxo-OPC6-CoA  (cytosol)

26. rxn07689 (rxn07689_c0), EC 2.3.1.9, 2.3.1.16
   Acetyl-CoA + (+)-7-Isojasmonic acid CoA <-> CoA + 3-Oxo-OPC4-CoA  (cytosol)

27. rxn07688 (rxn07688_c0), EC 1.1.1.35
   NAD + 3-Hydroxy-OPC4-CoA <-> H+ + NADH + 3-Oxo-OPC4-CoA  (cytosol)

28. rxn07727 (rxn07727_c0), EC 2.3.1.9, 2.3.1.16
   Acetyl-CoA + (4Z,7Z,10Z,13Z,16Z,19Z)-Docosahexaenoyl-CoA <-> CoA + (6Z,9Z,12Z,15Z,18Z,21Z)-3-Oxotetracosahexa-6,9,12,15,18,21-enoyl-CoA  (cytosol)

29. rxn07743 (rxn07743_c0), EC 2.3.1.9, 2.3.1.16
   Acetyl-CoA + (4Z,7Z,10Z,13Z,16Z)-Docosapentaenoyl-CoA <-> CoA + (6Z,9Z,12Z,15Z,18Z)-3-Oxotetracosapenta-6,9,12,15,18-enoyl-CoA  (cytosol)

30. 7-methyl-3-oxo-6-octenoyl-CoA:acetyl-CoA C-acyltransferase (rxn07880_c0), EC 2.3.1.9, 2.3.1.16
   CoA + 7-Methyl-3-oxo-6-octenoyl-CoA <-> Acetyl-CoA + 5-Methylhex-4-enoyl-CoA  (cytosol)

31. 3-methylcrotonyl-CoA:acetyl-CoA C-acyltransferase (rxn07884_c0), EC 2.3.1.9, 2.3.1.16
   CoA + 5-Methyl-3-oxo-4-hexenoyl-CoA <-> H+ + Acetyl-CoA + Dimethylacryloyl-CoA  (cytosol)

32. 3-Hydroxyisopentyl-CoA hydro-lyase (rxn02888_c0), EC 4.2.1.17
   3-Hydroxyisovaleryl-CoA <-> H2O + H+ + Dimethylacryloyl-CoA  (cytosol)

33. Butanoate:CoA ligase (AMP-forming) (rxn00873_c0), EC 6.2.1.3
   ATP + CoA + Butyrate -> PPi + H+ + AMP + Butyryl-CoA  (cytosol)

34. (S)-3-Hydroxybutanoyl-CoA:NAD+ oxidoreductase (rxn01451_c0), EC 1.1.1.35
   NAD + (S)-3-Hydroxybutyryl-CoA <-> H+ + NADH + Acetoacetyl-CoA  (cytosol)

35. 3-Hydroxypropionyl-CoA hydro-lyase (rxn02181_c0), EC 4.2.1.116
   3-Hydroxypropanoyl-CoA <-> H2O + Acrylyl-CoA  (cytosol)

36. Octanoyl-CoA:oxygen 2-oxidoreductase (rxn02679_c0), EC 1.3.8.8
   H+ + FAD + Octanoyl-CoA <-> FADH2 + (2E)-Octenoyl-CoA  (cytosol)
   Genes: NZ_AP017305_1_1966615_1964231

37. (S)-Hydroxyoctanoyl-CoA hydro-lyase (rxn03247_c0), EC 4.2.1.74
   (S)-Hydroxyoctanoyl-CoA <-> H2O + (2E)-Octenoyl-CoA  (cytosol)

38. Lauroyl-CoA:(acceptor) 2,3-oxidoreductase (rxn02720_c0), EC 1.3.8.8
   H+ + FAD + Lauroyl-CoA <-> FADH2 + (2E)-Dodecenoyl-CoA  (cytosol)
   Genes: NZ_AP017305_1_1966615_1964231

39. (S)-3-Hydroxydodecanoyl-CoA hydro-lyase (rxn02911_c0), EC 4.2.1.74
   (S)-3-Hydroxydodecanoyl-CoA <-> H2O + (2E)-Dodecenoyl-CoA  (cytosol)

40. (2S,3S)-3-Hydroxy-2-methylbutanoyl-CoA hydro-liase (rxn02934_c0), EC 4.2.1.17
   2-methyl-3-hydroxy-butyryl-CoA <-> H2O + Tiglyl-CoA  (cytosol)

41. 2-methyl-branched-chain-acyl-CoA:NAD+ 2-oxidoreductase (rxn02267_c0), EC 1.3.8.5, 1.3.1.52
   H+ + NADH + Tiglyl-CoA -> NAD + 2-Methylbutyryl-CoA  (cytosol)

42. Enoyl-CoA-hydratase-1 (rxn13450_c0), EC 4.2.1.17
   H2O + H+ + Tiglyl-CoA <-> 3-Hydroxy-2-methyl-butyryl-CoA  (cytosol)

43. (S)-3-Hydroxyisobutyryl-CoA hydro-lyase (rxn02949_c0), EC 4.2.1.17
   H2O + Methacrylyl-CoA <-> (S)-3-Hydroxyisobutyryl-CoA  (cytosol)

44. (S)-3-Hydroxyhexadecanoyl-CoA hydro-lyase (rxn03240_c0), EC 4.2.1.74
   (S)-3-Hydroxyhexadecanoyl-CoA <-> H2O + (2E)-Hexadecenoyl-CoA  (cytosol)

45. (S)-Hydroxydecanoyl-CoA hydro-lyase (rxn03245_c0), EC 4.2.1.74
   (S)-Hydroxydecanoyl-CoA <-> H2O + (2E)-Decenoyl-CoA  (cytosol)

46. Decanoyl-CoA:(acceptor) 2,3-oxidoreductase (rxn03253_c0), EC 1.3.8.8
   H+ + FAD + Decanoyl-CoA <-> FADH2 + (2E)-Decenoyl-CoA  (cytosol)
   Genes: NZ_AP017305_1_1966615_1964231

47. (S)-Hydroxyhexanoyl-CoA hydro-lyase (rxn03250_c0), EC 4.2.1.74
   (S)-Hydroxyhexanoyl-CoA <-> H2O + (2E)-Hexenoyl-CoA  (cytosol)

48. Hexanoyl-CoA:(acceptor) 2,3-oxidoreductase (rxn03251_c0), EC 1.3.8.8
   H+ + FAD + Hexanoyl-CoA <-> FADH2 + (2E)-Hexenoyl-CoA  (cytosol)
   Genes: NZ_AP017305_1_1966615_1964231

49. 3alpha,7alpha,24-trihydroxy-5beta-cholestanoyl-CoA:NAD+ oxidoreductase (rxn03287_c0), EC 1.1.1.35
   NAD + 3alpha,7alpha,24-Trihydroxy-5beta-cholestanoyl-CoA <-> H+ + NADH + 3alpha,7alpha-Dihydroxy-5beta-24-oxocholestanoyl-CoA  (cytosol)

50. acetyl-CoA C-acyltransferase, putative / 3-ketoacyl-CoA thiolase, putative (rxn03288_c0), EC 2.3.1.9, 2.3.1.16
   CoA + 3alpha,7alpha-Dihydroxy-5beta-24-oxocholestanoyl-CoA -> Propionyl-CoA + Chenodeoxyglycocholoyl-CoA  (cytosol)

51. 3alpha,7alpha,12alpha,24-tetrahydroxy-5beta-cholestanoyl-CoA:NAD+ oxidoreductase (rxn03289_c0), EC 1.1.1.35
   NAD + 3alpha,7alpha,12alpha,24-Tetrahydroxy-5beta-cholestanoyl-CoA <-> H+ + NADH + 3alpha,7alpha,12alpha-Trihydroxy-5beta-24-oxocholestanoyl-CoA  (cytosol)

52. 3alpha,7alpha,12alpha,24-tetrahydroxy-5beta-cholestanoyl-CoA:NAD+ oxidoreductase (rxn15495_c0), EC 1.1.1.35
   NAD + (24R,25R)-3alpha,7alpha,12alpha,24-Tetrahydroxy-5beta-cholestan-26- oyl-CoA <-> H+ + NADH + 3alpha,7alpha,12alpha-Trihydroxy-5beta-24-oxocholestanoyl-CoA  (cytosol)

53. (3S)-3-Hydroxyacyl-CoA:NAD+ oxidoreductase (rxn03860_c0), EC 1.1.1.35
   NAD + (Hydroxymethylphenyl)succinyl-CoA <-> H+ + NADH + Benzoylsuccinyl-CoA  (cytosol)

54. cis-2-Methyl-5-isopropylhexa-2,5-dienoyl-CoA hydro-lyase (rxn04274_c0), EC 4.2.1.17
   H2O + cis-2-Methyl-5-isopropylhexa-2,5-dienoyl-CoA <-> 3-Hydroxy-2,6-dimethyl-5-methylene-heptanoyl-CoA  (cytosol)

55. trans-2-Methyl-5-isopropylhexa-2,5-dienoyl-CoA hydro-lyase (rxn04275_c0), EC 4.2.1.17
   H2O + trans-2-Methyl-5-isopropylhexa-2,5-dienoyl-CoA <-> 3-Hydroxy-2,6-dimethyl-5-methylene-heptanoyl-CoA  (cytosol)

56. (S)-3-hydroxyacyl-CoA:NAD+ oxidoreductase (rxn04750_c0), EC 1.1.1.35
   H+ + NADH + 3-Oxoadipyl-CoA -> NAD + (3S)-3-Hydroxyadipyl-CoA  (cytosol)

57. (3S)-3-hydroxyacyl-CoA hydro-lyase (rxn04751_c0), EC 4.2.1.17
   H2O + 5-Carboxy-2-pentenoyl-CoA <-> H+ + (3S)-3-Hydroxyadipyl-CoA  (cytosol)

58. (3S)-3-Hydroxyacyl-CoA hydro-lyase (rxn06216_c0), EC 4.2.1.74
   (S)-3-Hydroxyacyl-CoA <-> H2O + trans-2-Enoyl-CoA  (cytosol)

59. (3R)-3-Hydroxyacyl-CoA hydro-lyase (rxn06347_c0), EC 4.2.1.17
   (R)-3-Hydroxyacyl-CoA <-> H2O + cis-2,3-Dehydroacyl-CoA  (cytosol)

60. rxn07679 (rxn07679_c0), EC 4.2.1.74
   3-Hydroxy-OPC8-CoA <-> H2O + trans-2-Enoyl-OPC8-CoA  (cytosol)

61. rxn07683 (rxn07683_c0), EC 4.2.1.74
   3-Hydroxy-OPC6-CoA <-> H2O + trans-2-Enoyl-OPC6-CoA  (cytosol)

62. rxn07687 (rxn07687_c0), EC 4.2.1.74
   3-Hydroxy-OPC4-CoA <-> H2O + trans-2-Enoyl-OPC4-CoA  (cytosol)

63. 3-hydroxy-5-methylhex-4-enoyl-CoA hydro-lyase (rxn07882_c0), EC 4.2.1.17
   H2O + (2E)-5-Methylhexa-2,4-dienoyl-CoA <-> 3-Hydroxy-5-methylhex-4-enoyl-CoA  (cytosol)

64. 3-hydroxy-5-methylhex-4-enoyl-CoA:NAD+ oxidoreductase (rxn07883_c0), EC 1.1.1.35
   NAD + 3-Hydroxy-5-methylhex-4-enoyl-CoA <-> H+ + NADH + 5-Methyl-3-oxo-4-hexenoyl-CoA  (cytosol)

65. 3-hydroxyacyl-CoA dehydratase (3-hydroxyoctadecanoyl-CoA) (rxn08413_c0), EC 4.2.1.17
   (S)-3-Hydroxyoctadecanoyl-CoA <-> H2O + (2E)-Octadecenoyl-CoA  (cytosol)

66. 3-hydroxyacyl-CoA dehydrogenase (3-oxooctadecanoyl-CoA) (rxn08700_c0), EC 1.1.1.35
   NAD + (S)-3-Hydroxyoctadecanoyl-CoA -> H+ + NADH + 3-Oxostearoyl-CoA  (cytosol)

67. 3-ketoacyl-CoA thiolase (rxn08767_c0), EC 2.3.1.9, 2.3.1.16
   CoA + 3-Oxostearoyl-CoA -> H+ + Acetyl-CoA + Palmitoyl-CoA  (cytosol)

68. Palmitoyl-CoA:oxygen 2-oxidoreductase (rxn00946_c0), EC 1.3.8.8
   H+ + FAD + Palmitoyl-CoA -> FADH2 + (2E)-Hexadecenoyl-CoA  (cytosol)
   Genes: NZ_AP017305_1_1966615_1964231

69. Enoyl-CoA hydratase (rxn11152_c0), EC 4.2.1.17
   H2O + H+ + Methacrylyl-CoA <-> 3-Hydroxyisobutyryl-CoA  (cytosol)

70. 3-Hydroxy-2-methylpropanoate:NAD+ oxidoreductase (rxn15510_c0), EC 1.1.1.35
   NAD + (2R)-3-hydroxy-2-methylpropanoate <-> H+ + NADH + (2S)-2-methyl-3-oxopropanoate  (cytosol)